A KEGG organism pathway
Organism: Rhizobium sp. Pop5 (Prokaryotes > Bacteria > Alphaproteobacteria > Rhizobium)
Projected from a reference pathway through KEGG orthologs, so not all of it need apply to this organism.
Only part of this genome's gene assignments is listed here. (part 2 of 4)

## Reaction sequence 16 (genes listed for only part of it)
1. Oxaloacetate + Acetyl-CoA <=> Citrate. Reaction R00351.
2. Citrate <=> Isocitrate. Reaction R01325 then R01900 or R01324.
3. Isocitrate <=> 2-Oxoglutarate. Isocitrate + NADP+ <=> Oxalosuccinate + NADPH + H+ (R01899, EC 1.1.1.42). Catalysed by isocitrate dehydrogenase: NE852_11320. Then: Oxalosuccinate <=> 2-Oxoglutarate + CO2 (R00268, EC 1.1.1.42). Catalysed by isocitrate dehydrogenase: NE852_11320. Alternatively: Isocitrate + NADP+ <=> 2-Oxoglutarate + CO2 + NADPH + H+ (R00267, EC 1.1.1.42). Catalysed by isocitrate dehydrogenase: NE852_11320.

## Reaction sequence 17
1. Choline <=> Betaine aldehyde. Choline + Acceptor <=> Betaine aldehyde + Reduced acceptor (R01025, EC 1.1.99.1). Catalysed by choline dehydrogenase: betA (NE852_05835).
2. Betaine aldehyde <=> Betaine. Betaine aldehyde + NAD+ + H2O <=> Betaine + NADH + 2 H+ (R02565, EC 1.2.1.8). Catalysed by betaine-aldehyde dehydrogenase: betB (NE852_05840). Alternatively: Betaine aldehyde + NADP+ + H2O <=> Betaine + NADPH + 2 H+ (R02566, EC 1.2.1.8). Catalysed by betaine-aldehyde dehydrogenase: betB.

## Reaction sequence 18
1. Carbamoyl phosphate + L-Ornithine <=> L-Citrulline. Carbamoyl phosphate + L-Ornithine <=> Orthophosphate + L-Citrulline (R01398, EC 2.1.3.3). Catalysed by ornithine carbamoyltransferase: argF (NE852_02880).
2. L-Citrulline + L-Aspartate <=> N-(L-Arginino)succinate. ATP + L-Citrulline + L-Aspartate <=> AMP + Diphosphate + N-(L-Arginino)succinate (R01954, EC 6.3.4.5). Catalysed by argininosuccinate synthase: NE852_20590.
3. N-(L-Arginino)succinate <=> L-Arginine + Fumarate. N-(L-Arginino)succinate <=> Fumarate + L-Arginine (R01086, EC 4.3.2.1). Catalysed by argininosuccinate lyase: argH (NE852_19930).

## Reaction sequence 19 (genes listed for only part of it)
1. D-Fructose 6-phosphate <=> D-Glucosamine 6-phosphate. Reaction R00768.
2. D-Glucosamine 6-phosphate <=> alpha-D-Glucosamine 1-phosphate. Reaction R02060.
3. alpha-D-Glucosamine 1-phosphate <=> N-Acetyl-alpha-D-glucosamine 1-phosphate. Acetyl-CoA + alpha-D-Glucosamine 1-phosphate <=> CoA + N-Acetyl-alpha-D-glucosamine 1-phosphate (R05332, EC 2.3.1.157). Catalysed by bifunctional UDP-N-acetylglucosamine pyrophosphorylase / glucosamine-1-phosphate N-acetyltransferase: glmU (NE852_10205).
4. N-Acetyl-alpha-D-glucosamine 1-phosphate <=> UDP-N-acetyl-alpha-D-glucosamine. UTP + N-Acetyl-alpha-D-glucosamine 1-phosphate <=> Diphosphate + UDP-N-acetyl-alpha-D-glucosamine (R00416, EC 2.7.7.23). Catalysed by bifunctional UDP-N-acetylglucosamine pyrophosphorylase / glucosamine-1-phosphate N-acetyltransferase: glmU.
5. UDP-N-acetyl-alpha-D-glucosamine <=> UDP-N-acetyl-3-(1-carboxyvinyl)-D-glucosamine. Phosphoenolpyruvate + UDP-N-acetyl-alpha-D-glucosamine <=> UDP-N-acetyl-3-(1-carboxyvinyl)-D-glucosamine + Orthophosphate (R00660, EC 2.5.1.7). Catalysed by UDP-N-acetylglucosamine 1-carboxyvinyltransferase: murA (NE852_03215).
6. UDP-N-acetyl-3-(1-carboxyvinyl)-D-glucosamine <=> UDP-N-acetylmuramate. Reaction R03191 or R03192.

## Reaction sequence 20 (genes listed for only part of it)
1. IMP <=> N6-(1,2-Dicarboxyethyl)-AMP. Reaction R01135.
2. N6-(1,2-Dicarboxyethyl)-AMP <=> AMP. N6-(1,2-Dicarboxyethyl)-AMP <=> Fumarate + AMP (R01083, EC 4.3.2.2). Catalysed by adenylosuccinate lyase: purB.
3. AMP => ADP. Reaction R00127 or R00333.
4. ADP <=> ATP. ATP + NDP <=> ADP + Nucleoside triphosphate (R00331, EC 2.7.4.6). Catalysed by nucleoside-diphosphate kinase: ndk.

## Reaction sequence 21
1. L-Arginine <=> L-Ornithine. L-Arginine + H2O <=> L-Ornithine + Urea (R00551, EC 3.5.3.1). Catalysed by arginase: rocF (NE852_20225).
2. L-Ornithine <=> Putrescine. L-Ornithine <=> Putrescine + CO2 (R00670, EC 4.1.1.17). Catalysed by ornithine decarboxylase: odc2 (NE852_19105).

## Reaction sequence 22 (genes listed for only part of it)
1. Nitrate <=> Nitrite. Reaction R00791 or R00794 or R00796 or R00798.
2. Nitrite <=> Ammonia. Ammonia + 3 NAD+ + 2 H2O <=> Nitrite + 3 NADH + 3 H+ (R00787, EC 1.7.1.4). Catalysed by nitrite reductase [NAD(P)H] large subunit: nirB (NE852_09030). Alternatively: Ammonia + 3 NADP+ + 2 H2O <=> Nitrite + 3 NADPH + 3 H+ (R00789, EC 1.7.1.4). Catalysed by nitrite reductase [NAD(P)H] large subunit: nirB.

## Reaction sequence 23 (genes listed for only part of it)
1. D-Glucose 1-phosphate <=> dTDP-glucose. Reaction R02328.
2. dTDP-glucose <=> dTDP-4-oxo-6-deoxy-D-glucose. dTDP-glucose <=> dTDP-4-oxo-6-deoxy-D-glucose + H2O (R06513, EC 4.2.1.46). Catalysed by dTDP-glucose 4,6-dehydratase: rfbB (NE852_04495).
3. dTDP-4-oxo-6-deoxy-D-glucose <=> dTDP-4-dehydro-beta-L-rhamnose. Reaction R06514.
4. dTDP-4-dehydro-beta-L-rhamnose <=> dTDP-L-rhamnose. dTDP-L-rhamnose + NADP+ <=> dTDP-4-dehydro-beta-L-rhamnose + NADPH + H+ (R02777, EC 1.1.1.133). Catalysed by dTDP-4-dehydrorhamnose reductase: rfbD (NE852_04490).

## Reaction sequence 24
1. L-Proline <=> (S)-1-Pyrroline-5-carboxylate. L-Proline + Quinone <=> (S)-1-Pyrroline-5-carboxylate + Hydroquinone (R01253, EC 1.5.5.2). Catalysed by RHH-type transcriptional regulator, proline utilization regulon repressor / proline dehydrogenase / delta 1-pyrroline-5-carboxylate dehydrogenase: putA (NE852_29455).
2. (S)-1-Pyrroline-5-carboxylate <=> L-Glutamate 5-semialdehyde. L-Glutamate 5-semialdehyde <=> (S)-1-Pyrroline-5-carboxylate + H2O (R03314). Non-enzymatic.
3. L-Glutamate 5-semialdehyde <=> L-Glutamate. L-Glutamate 5-semialdehyde + NADP+ + H2O <=> L-Glutamate + NADPH + H+ (R13148, EC 1.2.1.88). Catalysed by RHH-type transcriptional regulator, proline utilization regulon repressor / proline dehydrogenase / delta 1-pyrroline-5-carboxylate dehydrogenase: putA.

## Reaction sequence 25 (genes listed for only part of it)
1. GTP <=> Formamidopyrimidine nucleoside triphosphate. Reaction R00428 (folE), as in step 1 of reaction sequence 4.
2. Formamidopyrimidine nucleoside triphosphate <=> 2,5-Diaminopyrimidine nucleoside triphosphate. Reaction R05046 (folE), as in step 2 of reaction sequence 4.
3. 2,5-Diaminopyrimidine nucleoside triphosphate <=> 2,5-Diamino-6-(5'-triphosphoryl-3',4'-trihydroxy-2'-oxopentyl)-amino-4-oxopyrimidine. Reaction R05048 (folE), as in step 3 of reaction sequence 4.
4. 2,5-Diamino-6-(5'-triphosphoryl-3',4'-trihydroxy-2'-oxopentyl)-amino-4-oxopyrimidine <=> 7,8-Dihydroneopterin 3'-triphosphate. Reaction R04639 (folE), as in step 4 of reaction sequence 4.
5. 7,8-Dihydroneopterin 3'-triphosphate <=> Dihydroneopterin phosphate. Reaction R04638.
6. Dihydroneopterin phosphate <=> 7,8-Dihydroneopterin. Reaction R04621.
* Alternative to steps 5-6: 7,8-Dihydroneopterin 3'-triphosphate <=> 7,8-Dihydroneopterin. 7,8-Dihydroneopterin 3'-triphosphate + 3 H2O <=> 7,8-Dihydroneopterin + 3 Orthophosphate (R04620, EC 3.1.3.1). Catalysed by alkaline phosphatase D: NE852_10420.
7. 7,8-Dihydroneopterin <=> 6-(Hydroxymethyl)-7,8-dihydropterin. 7,8-Dihydroneopterin <=> Glycolaldehyde + 6-(Hydroxymethyl)-7,8-dihydropterin (R03504, EC 4.1.2.25). Catalysed by 7,8-dihydroneopterin aldolase/epimerase/oxygenase: folB (NE852_11405).
8. 6-(Hydroxymethyl)-7,8-dihydropterin <=> 6-Hydroxymethyl-7,8-dihydropterin diphosphate. ATP + 6-(Hydroxymethyl)-7,8-dihydropterin <=> AMP + 6-Hydroxymethyl-7,8-dihydropterin diphosphate (R03503, EC 2.7.6.3). Catalysed by 2-amino-4-hydroxy-6-hydroxymethyldihydropteridine diphosphokinase: folK (NE852_11400).
9. From the product of step 7: 6-(Hydroxymethyl)-7,8-dihydropterin <=> Dihydropteroate. 6-(Hydroxymethyl)-7,8-dihydropterin + 4-Aminobenzoate <=> Dihydropteroate + H2O (R03066, EC 2.5.1.15). Catalysed by dihydropteroate synthase: folP (NE852_11410).
10. From the product of step 8: 6-Hydroxymethyl-7,8-dihydropterin diphosphate <=> Dihydropteroate. 6-Hydroxymethyl-7,8-dihydropterin diphosphate + 4-Aminobenzoate <=> Diphosphate + Dihydropteroate (R03067, EC 2.5.1.15). Catalysed by dihydropteroate synthase: folP.
11. Dihydropteroate <=> Dihydrofolate. Reaction R02237.
12. Dihydrofolate <=> Tetrahydrofolate. Reaction R00936 or R00939.

## Reaction sequence 26 (genes listed for only part of it)
1. beta-D-Glucose 6-phosphate <=> D-Glucono-1,5-lactone 6-phosphate. Reaction R02736 (zwf), as in step 1 of reaction sequence 9. Alternatively: Reaction R10907 (zwf), as in step 1 of reaction sequence 9.
2. D-Glucono-1,5-lactone 6-phosphate <=> 6-Phospho-D-gluconate. Reaction R02035 (pgl), as in step 2 of reaction sequence 9.
3. 6-Phospho-D-gluconate <=> D-Ribulose 5-phosphate. Reaction R01528 (gndA, gnd), as in step 3 of reaction sequence 9. Alternatively: Reaction R10221 (gndA, gnd), as in step 3 of reaction sequence 9.
4. D-Ribulose 5-phosphate <=> D-Xylulose 5-phosphate. Reaction R01529.
5. From the product of step 3: D-Ribulose 5-phosphate <=> D-Ribose 5-phosphate. D-Ribose 5-phosphate <=> D-Ribulose 5-phosphate (R01056, EC 5.3.1.6). Catalysed by ribose 5-phosphate isomerase A: rpiA (NE852_11645).
6. D-Ribose 5-phosphate + D-Xylulose 5-phosphate <=> Sedoheptulose 7-phosphate + D-Glyceraldehyde 3-phosphate. Reaction R01641.
7. Sedoheptulose 7-phosphate + D-Glyceraldehyde 3-phosphate <=> D-Erythrose 4-phosphate + D-Fructose 6-phosphate (R08575, EC 2.2.1.2). Catalysed by transaldolase: tal (NE852_19320).
8. D-Erythrose 4-phosphate + D-Xylulose 5-phosphate <=> D-Fructose 6-phosphate + D-Glyceraldehyde 3-phosphate. Reaction R01067.
9. D-Fructose 6-phosphate <=> alpha-D-Glucose 6-phosphate. alpha-D-Glucose 6-phosphate <=> D-Fructose 6-phosphate (R13199, EC 5.3.1.9). Catalysed by glucose-6-phosphate isomerase: pgi (NE852_02695).
10. alpha-D-Glucose 6-phosphate <=> beta-D-Glucose 6-phosphate (R02739, EC 5.3.1.9). Catalysed by glucose-6-phosphate isomerase: pgi.

## Reaction sequence 27 (genes listed for only part of it)
1. L-Glutamate <=> L-Glutamyl-tRNA(Glu). tRNA(Glu) + L-Glutamate + ATP <=> L-Glutamyl-tRNA(Glu) + Diphosphate + AMP (R05578, EC 6.1.1.17). Catalysed by glutamyl-tRNA synthetase: gltX (NE852_19240).
2. L-Glutamyl-tRNA(Glu) <=> (S)-4-Amino-5-oxopentanoate. Reaction R04109.
3. (S)-4-Amino-5-oxopentanoate <=> 5-Aminolevulinate. Reaction R02272.
4. 5-Aminolevulinate <=> Porphobilinogen. 2 5-Aminolevulinate <=> Porphobilinogen + 2 H2O (R00036, EC 4.2.1.24). Catalysed by porphobilinogen synthase: hemB (NE852_07600).
5. Porphobilinogen <=> Hydroxymethylbilane. 4 Porphobilinogen + H2O <=> Hydroxymethylbilane + 4 Ammonia (R00084, EC 2.5.1.61). Catalysed by hydroxymethylbilane synthase: hemC (NE852_20510).
6. Hydroxymethylbilane <=> Uroporphyrinogen III. Reaction R03165.
7. Uroporphyrinogen III <=> Coproporphyrinogen III. Uroporphyrinogen III <=> Coproporphyrinogen III + 4 CO2 (R03197, EC 4.1.1.37). Catalysed by uroporphyrinogen decarboxylase: hemE (NE852_21705).
8. Coproporphyrinogen III <=> Protoporphyrinogen IX. Coproporphyrinogen III + Oxygen <=> Protoporphyrinogen IX + 2 CO2 + 2 H2O (R03220, EC 1.3.3.3). Catalysed by coproporphyrinogen III oxidase: hemF (NE852_16000). Alternatively: Coproporphyrinogen III + 2 S-Adenosyl-L-methionine <=> Protoporphyrinogen IX + 2 CO2 + 2 L-Methionine + 2 5'-Deoxyadenosine (R06895, EC 1.3.98.3). Catalysed by oxygen-independent coproporphyrinogen III oxidase: hemN (NE852_01740), hemN (NE852_01875), hemN (NE852_30205).
9. Protoporphyrinogen IX <=> Protoporphyrin. Protoporphyrinogen IX + 3 Acceptor <=> Protoporphyrin + 3 Reduced acceptor (R12605, EC 1.3.99.-). Catalysed by protoporphyrinogen IX oxidase: hemJ (NE852_21700).
10. Protoporphyrin <=> Heme. Protoporphyrin + Fe2+ <=> Heme + 2 H+ (R00310, EC 4.98.1.1). Catalysed by protoporphyrin/coproporphyrin ferrochelatase: hemH (NE852_18690).

## Reaction sequence 28 (genes listed for only part of it)
1. Acetyl-CoA <=> Pyruvate. Reaction R01196 or R10866.
2. Pyruvate <=> Phosphoenolpyruvate. ATP + Pyruvate + Orthophosphate <=> AMP + Phosphoenolpyruvate + Diphosphate (R00206, EC 2.7.9.1). Catalysed by pyruvate, orthophosphate dikinase: ppdK (NE852_05690).
3. Phosphoenolpyruvate <=> Oxaloacetate. Orthophosphate + Oxaloacetate <=> H2O + Phosphoenolpyruvate + CO2 (R00345, EC 4.1.1.31). Catalysed by phosphoenolpyruvate carboxylase: ppc (NE852_32145).
* Alternative to steps 2-3: Pyruvate <=> Oxaloacetate. ATP + Pyruvate + HCO3- <=> ADP + Orthophosphate + Oxaloacetate (R00344, EC 6.4.1.1). Catalysed by pyruvate carboxylase: pyc (NE852_21240).
4. Oxaloacetate <=> (S)-Malate. Reaction R00342 (mdh), as in step 7 of reaction sequence 8.
5. (S)-Malate <=> Fumarate. Reaction R01082 (fumC), as in step 6 of reaction sequence 8.
6. Fumarate <=> Succinate. Reaction R02164 (sdhA, sdhD), as in step 5 of reaction sequence 8.
7. Succinate <=> Succinyl-CoA. Reaction R00405 (sucD, sucC), as in step 4 of reaction sequence 8.
8. Succinyl-CoA <=> 2-Oxoglutarate. Reaction R01197.
9. 2-Oxoglutarate <=> Isocitrate. Reaction R00267 (NE852_11320), as in step 3 of reaction sequence 16.
10. Isocitrate <=> cis-Aconitate. Reaction R01900.
11. cis-Aconitate <=> Citrate. Reaction R01325.
12. Citrate <=> (3S)-Citryl-CoA. Reaction R01322.
13. (3S)-Citryl-CoA <=> Oxaloacetate + Acetyl-CoA. Reaction R00354.

## Reaction sequence 29 (genes listed for only part of it)
1. Cob(II)yrinate a,c diamide <=> Adenosyl cobyrinate a,c diamide. 2 ATP + 2 Cob(II)yrinate a,c diamide + [Reduced NADPH---hemoprotein reductase] <=> 2 Triphosphate + 2 Adenosyl cobyrinate a,c diamide + [Oxidized NADPH---hemoprotein reductase] (R12184, EC 2.5.1.17). Catalysed by cob(I)alamin adenosyltransferase: cobO (NE852_12190).
2. Adenosyl cobyrinate a,c diamide <=> Adenosyl cobyrinate hexaamide. Reaction R05225.
3. Adenosyl cobyrinate hexaamide <=> Adenosyl cobinamide. ATP + Adenosyl cobyrinate hexaamide + (R)-1-Aminopropan-2-ol <=> ADP + Orthophosphate + Adenosyl cobinamide (R07302, EC 6.3.1.10). Catalysed by cobalamin biosynthesis protein CobC: cobD (NE852_12145).
4. Adenosyl cobinamide <=> Adenosyl cobinamide phosphate. Adenosyl cobinamide + ATP <=> Adenosyl cobinamide phosphate + ADP (R05221, EC 2.7.1.156). Catalysed by adenosylcobinamide kinase / adenosylcobinamide-phosphate guanylyltransferase: cobU (NE852_12205). Alternatively: Adenosyl cobinamide + GTP <=> Adenosyl cobinamide phosphate + GDP (R06558, EC 2.7.1.156). Catalysed by adenosylcobinamide kinase / adenosylcobinamide-phosphate guanylyltransferase: cobU.
* Alternative to steps 3-4: Adenosyl cobyrinate hexaamide <=> Adenosyl cobinamide phosphate. Adenosyl cobyrinate hexaamide + D-1-Aminopropan-2-ol O-phosphate + ATP <=> Adenosyl cobinamide phosphate + ADP + Orthophosphate (R06529, EC 6.3.1.10). Catalysed by cobalamin biosynthesis protein CobC: cobD.
5. Adenosyl cobinamide phosphate <=> Adenosine-GDP-cobinamide. Adenosyl cobinamide phosphate + GTP <=> Adenosine-GDP-cobinamide + Diphosphate (R05222, EC 2.7.7.62). Catalysed by adenosylcobinamide kinase / adenosylcobinamide-phosphate guanylyltransferase: cobU.
6. New starting compound: Dimethylbenzimidazole <=> N1-(5-Phospho-alpha-D-ribosyl)-5,6-dimethylbenzimidazole. Nicotinate D-ribonucleotide + Dimethylbenzimidazole <=> Nicotinate + N1-(5-Phospho-alpha-D-ribosyl)-5,6-dimethylbenzimidazole + H+ (R04148, EC 2.4.2.21). Catalysed by nicotinate-nucleotide--dimethylbenzimidazole phosphoribosyltransferase: cobT (NE852_11935).
7. N1-(5-Phospho-alpha-D-ribosyl)-5,6-dimethylbenzimidazole <=> alpha-Ribazole. Reaction R04594.
8. Adenosine-GDP-cobinamide + alpha-Ribazole <=> Cobamide coenzyme. Reaction R05223.

## Reaction sequence 30 (genes listed for only part of it)
1. UDP-N-acetyl-alpha-D-glucosamine <=> UDP-3-O-(3-hydroxytetradecanoyl)-N-acetylglucosamine. (3R)-3-Hydroxytetradecanoyl-[acyl-carrier protein] + UDP-N-acetyl-alpha-D-glucosamine <=> Acyl-carrier protein + UDP-3-O-(3-hydroxytetradecanoyl)-N-acetylglucosamine (R04567, EC 2.3.1.129). Catalysed by UDP-N-acetylglucosamine acyltransferase: lpxA (NE852_09735).
2. UDP-3-O-(3-hydroxytetradecanoyl)-N-acetylglucosamine <=> UDP-3-O-(3-hydroxytetradecanoyl)-D-glucosamine. UDP-3-O-(3-hydroxytetradecanoyl)-N-acetylglucosamine + H2O <=> UDP-3-O-(3-hydroxytetradecanoyl)-D-glucosamine + Acetate (R04587, EC 3.5.1.108). Catalysed by UDP-3-O-[3-hydroxymyristoyl] N-acetylglucosamine deacetylase: lpxC (NE852_14905).
3. UDP-3-O-(3-hydroxytetradecanoyl)-D-glucosamine <=> UDP-2,3-bis(3-hydroxytetradecanoyl)glucosamine. Reaction R04550.
4. UDP-2,3-bis(3-hydroxytetradecanoyl)glucosamine <=> Lipid X. Reaction R04549.
5. UDP-2,3-bis(3-hydroxytetradecanoyl)glucosamine + Lipid X <=> Lipid A disaccharide. UDP-2,3-bis(3-hydroxytetradecanoyl)glucosamine + Lipid X <=> UDP + Lipid A disaccharide (R04606, EC 2.4.1.182). Catalysed by lipid-A-disaccharide synthase: lpxB (NE852_09745).
6. Lipid A disaccharide <=> 2,3,2'3'-Tetrakis(3-hydroxytetradecanoyl)-D-glucosaminyl-1,6-beta-D-glucosamine 1,4'-bisphosphate. ATP + Lipid A disaccharide <=> ADP + 2,3,2'3'-Tetrakis(3-hydroxytetradecanoyl)-D-glucosaminyl-1,6-beta-D-glucosamine 1,4'-bisphosphate (R04657, EC 2.7.1.130). Catalysed by tetraacyldisaccharide 4'-kinase: lpxK (NE852_04935).
7. 2,3,2'3'-Tetrakis(3-hydroxytetradecanoyl)-D-glucosaminyl-1,6-beta-D-glucosamine 1,4'-bisphosphate <=> 3-Deoxy-D-manno-octulosonyl-lipid IV(A). 2,3,2'3'-Tetrakis(3-hydroxytetradecanoyl)-D-glucosaminyl-1,6-beta-D-glucosamine 1,4'-bisphosphate + CMP-3-deoxy-D-manno-octulosonate <=> 3-Deoxy-D-manno-octulosonyl-lipid IV(A) + CMP (R04658, EC 2.4.99.12). Catalysed by 3-deoxy-D-manno-octulosonic-acid transferase: waaA (NE852_04925).
8. 3-Deoxy-D-manno-octulosonyl-lipid IV(A) <=> KDO2-lipid IVA. 3-Deoxy-D-manno-octulosonyl-lipid IV(A) + CMP-3-deoxy-D-manno-octulosonate <=> KDO2-lipid IVA + CMP (R05074, EC 2.4.99.13). Catalysed by 3-deoxy-D-manno-octulosonic-acid transferase: waaA.
9. KDO2-lipid IVA <=> Lauroyl-KDO2-lipid IV(A). Reaction R05146.
10. Lauroyl-KDO2-lipid IV(A) <=> KDO2-lipid A. Reaction R05075.

## Reaction sequence 31 (genes listed for only part of it)
1. L-Glutamate <=> N-Acetyl-L-glutamate. Reaction R00259.
2. N-Acetyl-L-glutamate <=> N-Acetyl-L-glutamate 5-phosphate. ATP + N-Acetyl-L-glutamate <=> ADP + N-Acetyl-L-glutamate 5-phosphate (R02649, EC 2.7.2.8). Catalysed by acetylglutamate kinase: argB (NE852_02515).
3. N-Acetyl-L-glutamate 5-phosphate <=> N-Acetyl-L-glutamate 5-semialdehyde. N-Acetyl-L-glutamate 5-semialdehyde + Orthophosphate + NADP+ <=> N-Acetyl-L-glutamate 5-phosphate + NADPH + H+ (R03443, EC 1.2.1.38). Catalysed by N-acetyl-gamma-glutamyl-phosphate reductase: argC (NE852_07850).
4. N-Acetyl-L-glutamate 5-semialdehyde <=> N-Acetylornithine. N-Acetylornithine + 2-Oxoglutarate <=> N-Acetyl-L-glutamate 5-semialdehyde + L-Glutamate (R02283, EC 2.6.1.11). Catalysed by acetylornithine/N-succinyldiaminopimelate aminotransferase: NE852_02875.
5. N-Acetylornithine + Carbamoyl phosphate <=> N-Acetyl-L-citrulline. Reaction R07245.
6. N-Acetyl-L-citrulline <=> L-Citrulline. N-Acetyl-L-citrulline + H2O <=> Acetate + L-Citrulline (R09107, EC 3.5.1.16). Catalysed by acetylornithine deacetylase: argE (NE852_28610).
7. L-Citrulline + L-Aspartate <=> N-(L-Arginino)succinate. Reaction R01954 (NE852_20590), as in step 2 of reaction sequence 18.
8. N-(L-Arginino)succinate <=> L-Arginine + Fumarate. Reaction R01086 (argH), as in step 3 of reaction sequence 18.

## Reaction sequence 32 (genes listed for only part of it)
1. L-Glutamyl-tRNA(Glu) <=> (S)-4-Amino-5-oxopentanoate. Reaction R04109.
2. (S)-4-Amino-5-oxopentanoate <=> 5-Aminolevulinate. Reaction R02272.
3. 5-Aminolevulinate <=> Porphobilinogen. Reaction R00036 (hemB), as in step 4 of reaction sequence 27.
4. Porphobilinogen <=> Hydroxymethylbilane. Reaction R00084 (hemC), as in step 5 of reaction sequence 27.
5. Hydroxymethylbilane <=> Uroporphyrinogen III. Reaction R03165.
6. Uroporphyrinogen III <=> Precorrin 2. 2 S-Adenosyl-L-methionine + Uroporphyrinogen III <=> 2 S-Adenosyl-L-homocysteine + Precorrin 2 (R03194, EC 2.1.1.107). Catalysed by uroporphyrin-III C-methyltransferase / precorrin-2 dehydrogenase / sirohydrochlorin ferrochelatase: cysG (NE852_09905); uroporphyrin-III C-methyltransferase: cobA (NE852_12155).
7. Precorrin 2 <=> Sirohydrochlorin. Precorrin 2 + NAD+ <=> Sirohydrochlorin + NADH + H+ (R03947, EC 1.3.1.76). Catalysed by uroporphyrin-III C-methyltransferase / precorrin-2 dehydrogenase / sirohydrochlorin ferrochelatase: cysG.
8. Sirohydrochlorin <=> Siroheme. Siroheme + 2 H+ <=> Fe2+ + Sirohydrochlorin (R02864, EC 4.99.1.4). Catalysed by uroporphyrin-III C-methyltransferase / precorrin-2 dehydrogenase / sirohydrochlorin ferrochelatase: cysG.

## Reaction sequence 33 (genes listed for only part of it)
1. ADP <=> dADP. Reaction R02017.
2. dADP <=> dATP. ATP + dADP <=> ADP + dATP (R01137, EC 2.7.4.6). Catalysed by nucleoside-diphosphate kinase: ndk.
3. New starting compound: GDP <=> dGDP. Reaction R02019.
4. dGDP <=> dGTP. ATP + dGDP <=> ADP + dGTP (R01857, EC 2.7.4.6). Catalysed by nucleoside-diphosphate kinase: ndk.
5. New starting compound: CDP <=> dCDP. Reaction R02024.
6. dCDP <=> dCTP. ATP + dCDP <=> ADP + dCTP (R02326, EC 2.7.4.6). Catalysed by nucleoside-diphosphate kinase: ndk.
7. New starting compound: UDP <=> dUDP. Reaction R02018.
8. dUDP <=> dUTP. Reaction R02331 (ndk), as in step 2 of reaction sequence 11.

## Reaction sequence 34 (genes listed for only part of it)
1. UMP <=> UDP. ATP + UMP <=> ADP + UDP (R00158, EC 2.7.4.22). Catalysed by uridylate kinase: pyrH (NE852_09695).
2. UDP <=> UTP. ATP + UDP <=> ADP + UTP (R00156, EC 2.7.4.6). Catalysed by nucleoside-diphosphate kinase: ndk.
3. UTP <=> CTP. Reaction R00571 or R00573.
4. CTP <=> CDP. ATP + CDP <=> ADP + CTP (R00570, EC 2.7.4.6). Catalysed by nucleoside-diphosphate kinase: ndk.

## Reaction sequence 35 (genes listed for only part of it)
1. Tetrahydrofolate <=> 5,10-Methylenetetrahydrofolate. Reaction R00945.
2. 5,10-Methylenetetrahydrofolate <=> 5,10-Methenyltetrahydrofolate. 5,10-Methylenetetrahydrofolate + NADP+ <=> 5,10-Methenyltetrahydrofolate + NADPH (R01220, EC 1.5.1.5). Catalysed by methylenetetrahydrofolate dehydrogenase (NADP+) / methenyltetrahydrofolate cyclohydrolase: folD (NE852_04105), folD (NE852_25305).
3. 5,10-Methenyltetrahydrofolate <=> 10-Formyltetrahydrofolate. 5,10-Methenyltetrahydrofolate + H2O <=> 10-Formyltetrahydrofolate + H+ (R01655, EC 3.5.4.9). Catalysed by methylenetetrahydrofolate dehydrogenase (NADP+) / methenyltetrahydrofolate cyclohydrolase: folD.
4. 10-Formyltetrahydrofolate <=> Tetrahydrofolate. Tetrahydrofolate + Formate + ATP <=> ADP + Orthophosphate + 10-Formyltetrahydrofolate (R00943, EC 6.3.4.3). Catalysed by formate--tetrahydrofolate ligase: NE852_16145.

## Reaction sequence 36 (genes listed for only part of it)
1. L-Aspartate <=> Iminoaspartate. Reaction R00481 or R07410 or R07407.
2. Iminoaspartate <=> Quinolinate. Quinolinate + 2 H2O + Orthophosphate <=> Iminoaspartate + Glycerone phosphate (R04292, EC 2.5.1.72). Catalysed by quinolinate synthase: nadA (NE852_25580).
3. Quinolinate <=> Nicotinate D-ribonucleotide. Nicotinate D-ribonucleotide + Diphosphate + CO2 <=> Quinolinate + 5-Phospho-alpha-D-ribose 1-diphosphate (R03348, EC 2.4.2.19). Catalysed by nicotinate-nucleotide pyrophosphorylase (carboxylating): nadC (NE852_25570).
4. Nicotinate D-ribonucleotide <=> Deamino-NAD+. Reaction R03005.
5. Deamino-NAD+ <=> NAD+. ATP + Deamino-NAD+ + Ammonia <=> AMP + Diphosphate + NAD+ (R00189, EC 6.3.1.5). Catalysed by NAD+ synthase: nadE (NE852_06135).

## Reaction sequence 37 (genes listed for only part of it)
1. Pyruvate <=> (R)-2-Methylmalate. Reaction R07399.
2. (R)-2-Methylmalate <=> 2-Methylmaleate. (R)-2-Methylmalate <=> 2-Methylmaleate + H2O (R03896, EC 4.2.1.35). Catalysed by 3-isopropylmalate/(R)-2-methylmalate dehydratase large subunit: leuC; 3-isopropylmalate/(R)-2-methylmalate dehydratase small subunit: leuD.
3. 2-Methylmaleate <=> D-erythro-3-Methylmalate. 2-Methylmaleate + H2O <=> D-erythro-3-Methylmalate (R03898, EC 4.2.1.35). Catalysed by 3-isopropylmalate/(R)-2-methylmalate dehydratase large subunit: leuC; 3-isopropylmalate/(R)-2-methylmalate dehydratase small subunit: leuD.
4. D-erythro-3-Methylmalate <=> 2-Oxobutanoate. 2-Oxobutanoate + CO2 + NADH + H+ <=> D-erythro-3-Methylmalate + NAD+ (R00994, EC 1.1.1.85). Catalysed by 3-isopropylmalate dehydrogenase: leuB.

## Reaction sequence 38 (genes listed for only part of it)
1. Glycine + Lipoylprotein <=> [Protein]-S8-aminomethyldihydrolipoyllysine + CO2. Reaction R03425.
2. [Protein]-S8-aminomethyldihydrolipoyllysine + Tetrahydrofolate <=> Dihydrolipoylprotein + 5,10-Methylenetetrahydrofolate + Ammonia (R04125, EC 2.1.2.10). Catalysed by glycine cleavage system T protein (aminomethyltransferase): gcvT (NE852_10995).
3. Dihydrolipoylprotein <=> Lipoylprotein. Dihydrolipoylprotein + NAD+ <=> Lipoylprotein + NADH + H+ (R03815, EC 1.8.1.4). Catalysed by dihydrolipoyl dehydrogenase: lpdA.
4. From the substrate of step 2: Glycine + Tetrahydrofolate <=> Ammonia + 5,10-Methylenetetrahydrofolate. Glycine + Tetrahydrofolate + NAD+ <=> 5,10-Methylenetetrahydrofolate + Ammonia + CO2 + NADH + H+ (R01221, EC 1.4.1.27). Catalysed by dihydrolipoyl dehydrogenase: lpdA; glycine cleavage system T protein (aminomethyltransferase): gcvT; glycine cleavage system H protein: gcvH (NE852_11000).

## Reaction sequence 39 (genes listed for only part of it)
1. GMP <=> Guanosine. GMP + H2O <=> Guanosine + Orthophosphate (R01227, EC 3.1.3.5). Catalysed by 5'/3'-nucleotidase: surE (NE852_09210), surE (NE852_31110).
2. Guanosine <=> Guanine. Guanosine + Orthophosphate <=> Guanine + alpha-D-Ribose 1-phosphate (R02147, EC 2.4.2.1). Catalysed by purine-nucleoside phosphorylase: NE852_22735.
3. Guanine <=> Xanthine. Reaction R01676.
4. Xanthine <=> Urate. Xanthine + NAD+ + H2O <=> Urate + NADH + H+ (R02103, EC 1.17.1.4). Catalysed by xanthine dehydrogenase large subunit: xdhB (NE852_16385).

## Reaction sequence 40 (genes listed for only part of it)
1. D-Glucose 1-phosphate <=> CDP-glucose. CTP + D-Glucose 1-phosphate <=> Diphosphate + CDP-glucose (R00956, EC 2.7.7.33). Catalysed by glucose-1-phosphate cytidylyltransferase: rfbF (NE852_22970).
2. CDP-glucose <=> CDP-4-dehydro-6-deoxy-D-glucose. CDP-glucose <=> CDP-4-dehydro-6-deoxy-D-glucose + H2O (R02426, EC 4.2.1.45). Catalysed by CDP-glucose 4,6-dehydratase: rfbG (NE852_22965).
3. CDP-4-dehydro-6-deoxy-D-glucose <=> CDP-4-dehydro-3,6-dideoxy-D-glucose. Reaction R03391 or R03392.
4. CDP-4-dehydro-3,6-dideoxy-D-glucose <=> CDP-abequose. Reaction R08711.

## Further reactions
* Hexanoyl-CoA <=> trans-Hex-2-enoyl-CoA. Hexanoyl-CoA + FAD <=> trans-Hex-2-enoyl-CoA + FADH2 (R04751, EC 1.3.8.1). Catalysed by butyryl-CoA dehydrogenase: NE852_25985.
* Butanoyl-CoA <=> Crotonoyl-CoA. Butanoyl-CoA + FAD <=> FADH2 + Crotonoyl-CoA (R01175, EC 1.3.8.1). Catalysed by butyryl-CoA dehydrogenase: NE852_25985.
* Acetyl-CoA <=> Malonyl-CoA. ATP + Acetyl-CoA + HCO3- <=> ADP + Orthophosphate + Malonyl-CoA (R00742, EC 6.4.1.2). Catalysed by acetyl-CoA carboxylase, biotin carboxylase subunit: accC (NE852_09425), accC (NE852_30865); acetyl-CoA carboxylase carboxyl transferase subunit beta: accD (NE852_21820); acetyl-CoA/propionyl-CoA/long-chain acyl-CoA carboxylase, biotin carboxylase, biotin carboxyl carrier protein: NE852_27500.
* Propanoyl-CoA <=> (S)-Methylmalonyl-CoA. ATP + Propanoyl-CoA + HCO3- <=> ADP + Orthophosphate + (S)-Methylmalonyl-CoA (R01859, EC 6.4.1.3). Catalysed by acetyl-CoA/propionyl-CoA/long-chain acyl-CoA carboxylase, biotin carboxylase, biotin carboxyl carrier protein: NE852_27500.
* (R)-Methylmalonyl-CoA <=> Succinyl-CoA (R00833, EC 5.4.99.2). Catalysed by methylmalonyl-CoA mutase: scpA (NE852_27445).
* 2-Oxoglutarate <=> L-Glutamate. L-Glutamate + NADP+ + H2O <=> 2-Oxoglutarate + Ammonia + NADPH + H+ (R00248, EC 1.4.1.13). Catalysed by glutamate synthase (NADPH) large chain: gltB (NE852_18745); glutamate synthase (NADPH) small chain: NE852_18740.
* L-Methionine <=> S-Adenosyl-L-methionine. Orthophosphate + Diphosphate + S-Adenosyl-L-methionine <=> ATP + L-Methionine + H2O (R00177, EC 2.5.1.6). Catalysed by S-adenosylmethionine synthetase: metK (NE852_02215).
* Cobalt-precorrin 4 <=> Cobalt-precorrin 5A. Cobalt-precorrin 4 + S-Adenosyl-L-methionine <=> Cobalt-precorrin 5A + S-Adenosyl-L-homocysteine (R05810, EC 2.1.1.271). Catalysed by precorrin-4/cobalt-precorrin-4 C11-methyltransferase: cobM (NE852_25620).
* Cobalt-precorrin 8 <=> Cobyrinate (R05814, EC 5.4.99.60). Catalysed by precorrin-8X/cobalt-precorrin-8 methylmutase: NE852_25645.
* 5-Aminopentanoate <=> 5-Oxopentanoate. 5-Aminopentanoate + 2-Oxoglutarate <=> 5-Oxopentanoate + L-Glutamate (R02274, EC 2.6.1.48). Catalysed by 4-aminobutyrate aminotransferase / (S)-3-amino-2-methylpropionate transaminase / 5-aminovalerate transaminase: NE852_30405.
* Precorrin 3A <=> Precorrin 3B. Precorrin 3A + Oxygen + NADH + H+ <=> Precorrin 3B + NAD+ + H2O (R05217, EC 1.14.13.83). Catalysed by precorrin-3B synthase: cobG (NE852_25650).
* Precorrin 4 <=> Precorrin 5. S-Adenosyl-L-methionine + Precorrin 4 <=> S-Adenosyl-L-homocysteine + Precorrin 5 (R05181, EC 2.1.1.133). Catalysed by precorrin-4/cobalt-precorrin-4 C11-methyltransferase: cobM.
* Precorrin 5 <=> Precorrin 6X. Precorrin 6X + Acetate + S-Adenosyl-L-homocysteine <=> Precorrin 5 + S-Adenosyl-L-methionine + H2O (R05219, EC 2.1.1.152). Catalysed by precorrin-6A synthase: cobF (NE852_25655).
* Precorrin 8X <=> Hydrogenobyrinate (R05177, EC 5.4.99.61). Catalysed by precorrin-8X/cobalt-precorrin-8 methylmutase: NE852_25645.
* Hydrogenobyrinate a,c diamide <=> Cob(II)yrinate a,c diamide. Hydrogenobyrinate a,c diamide + Cobalt ion + ATP + H2O <=> Cob(II)yrinate a,c diamide + Orthophosphate + ADP + H+ (R05227, EC 6.6.1.2). Catalysed by cobaltochelatase CobT: cobT (NE852_20050).
* Glycolate + Oxygen <=> Glyoxylate + Hydrogen peroxide (R00475, EC 1.1.3.15). Catalysed by glycolate dehydrogenase FAD-linked subunit: NE852_04720; glycolate dehydrogenase FAD-binding subunit: glcE (NE852_04725).

The pathway described above: Metabolic pathways - Rhizobium sp. Pop5
KEGG pathway rhip01100
